One subsystem of BPE_RA7 (Devlin-Moyer/macaw), a genome-scale metabolic model of an organism or community that the file does not name: 3 reactions and 8 genes.

- NAD+ + (S)-3-hydroxybutanoyl-CoA ⇌ acetoacetyl-CoA + NADH + H+ in the system. (S)-3-hydroxybutyryl-CoA dehydrogenase;hydroxybutyryl-coA dehydrogenase;(S)-3-hydroxybutanoyl-CoA dehydrogeanse (EC 1.1.1.35), encoded by BP0217.
- 2 acetyl-CoA ⇌ acetoacetyl-CoA + CoA in the system. acetyl-CoA acetyltransferase;acetyl-CoA C-acetyltransferase;acetoacetyl-CoA beta-ketothiolase;acetoacetyl-CoA thiolase (EC 2.3.1.9), encoded by BP0422 or BP0447 or BP2059.
- (S)-3-hydroxybutanoyl-CoA ⇌ crotonyl-CoA + H2O in the system. (S)-3-hydroxybutanoyl-CoA hydro-lyase (crotonoyl-CoA-forming);3-hydroxybutyryl-CoA dehydratase;crotonase;(S)-3-hydroxybutanoyl-CoA hydratase;crotonyl-CoA hydratase (EC 4.2.1.150), encoded by BP0417 or BP0534 or BP1782 or BP2550.

Subsystem: crotonate fermentation (to acetate and cyclohexane carboxylate)